Tetracycline biosynthesis in Rhodospirillum photometricum DSM 122
Subsystem of Path2Models BMID000000140490, a genome-scale metabolic model of Rhodospirillum photometricum DSM 122. It holds 1 reaction and 4 genes.
The model assigns no subsystems; reactions are grouped by the KEGG pathway of their KEGG reaction, so a group may be only a fragment of its pathway. Arrows are two-way because the pipeline did not curate directions.

1. Acetyl-CoA:carbon-dioxide ligase (ADP-forming) (MNXR358_i), EC 6.4.1.2
   H(+) + malonyl-CoA(5-) + ADP + phosphate <=> acetyl-CoA(4-) + ATP + bicarbonate  (intracellular)
   Genes: RSPPHO_00106 or RSPPHO_00975 or RSPPHO_00976 or RSPPHO_02317

Genes: RSPPHO_00106, RSPPHO_00975, RSPPHO_00976, RSPPHO_02317